EcuniculiEcunIII-L (maureencarey/paradigm): Folate biosynthesis
Organism: an organism or community that the file does not name
3 reactions and 1 gene.
The model file names no subsystems; reactions are grouped by the subsystem or pathway that their identifiers have in BiGG, VMH, KEGG or MetaCyc, so a group may be only a fragment of its pathway.

reaction | equation | compartment | EC | gene rule | PMID
Dihydrofolate:NAD+ oxidoreductase | Folate + H+ + NADH => 7,8-Dihydrofolate + NAD+ | cytosol | 1.5.1.3 | M970_080050-t41_1-p1 | -
5,6,7,8-Tetrahydrofolate:NAD+ oxidoreductase | Folate + 2 H+ + 2 NADH => 2 NAD+ + 5,6,7,8-Tetrahydrofolate | cytosol | 1.5.1.3 | M970_080050-t41_1-p1 | -
5,6,7,8-Tetrahydrofolate:NADP+ oxidoreductase | Folate + 2 H+ + 2 NADPH => 2 NADP+ + 5,6,7,8-Tetrahydrofolate | cytosol | 1.5.1.3 | M970_080050-t41_1-p1 | -